One subsystem of AGORA2 Enterobacter aerogenes EA1509E, a genome-scale metabolic model of Enterobacter aerogenes EA1509E, version 2.01: 23 reactions and 21 genes.

1. Carbamoyl-Phosphate Synthase (Glutamine-Hydrolysing), EC 6.3.5.5
   2 ATP + L-glutamine + H2O + Bicarbonate → 2 ADP + Carbamoyl phosphate + L-glutamate + 2 H+ + phosphate  (cytosol)
   Genes: 935296.3.3085_1.peg or 935296.3.3086_4.peg

2. aspartate carbamoyltransferase, EC 2.1.3.2
   L-aspartate + Carbamoyl phosphate → N-Carbamoyl-L-aspartate + H+ + phosphate  (cytosol)
   Genes: 935296.3.3379_5.peg

3. Dihydroorotase, EC 3.5.2.3
   (S)-dihydroorotate + H2O ⇌ N-Carbamoyl-L-aspartate + H+  (cytosol)
   Genes: 935296.3.1975_6.peg or 935296.3.653_6.peg

4. CTP Synthase (Glutamine), EC 6.3.4.2
   ATP + L-glutamine + H2O + UTP → ADP + CTP + L-glutamate + 2 H+ + phosphate  (cytosol)
   Genes: 935296.3.4862_19.peg or 935296.3.916_19.peg

5. dihydoorotic acid dehydrogenase (quinone8), EC 1.3.5.2
   (S)-dihydroorotate + Ubiquinone-8 → Orotate + Ubiquinol-8  (cytosol)
   Genes: 935296.3.2210_7.peg

6. Orotidine-5-phosphate pyrophosphate phosphoribosyltransferase, EC 2.4.2.10
   Orotate + 5-Phospho-alpha-D-ribose 1-diphosphate → Orotidine 5-phosphate + Diphosphate  (cytosol)
   Genes: 935296.3.3998_13.peg

7. Orotidine-5-Phosphate Decarboxylase, EC 4.1.1.23
   H+ + Orotidine 5-phosphate → CO2 + UMP  (cytosol)
   Genes: 935296.3.1010_14.peg

8. dihydroorotic acid (menaquinone-8), EC 1.3.5.2
   (S)-dihydroorotate + Menaquinone 8 → Menaquinol 8 + Orotate  (cytosol)
   Genes: 935296.3.2210_7.peg

9. Uridine Kinase (ATP:Uridine), EC 2.7.1.213, 2.7.1.48
   ATP + Uridine → ADP + H+ + UMP  (cytosol)
   Genes: EAEROS_RS02780 or udk

10. cytidine kinase (dCTP:Cytidine), EC 2.7.1.48
   Cytidine + dCTP → CMP + dCDP + H+  (cytosol)
   Genes: EAEROS_RS02780

11. cytidine kinase (dUTP:Cytidine), EC 2.7.1.48
   Cytidine + dUTP → CMP + dUDP + H+  (cytosol)
   Genes: EAEROS_RS02780

12. cytidine kinase (dATP:Cytidine), EC 2.7.1.48
   Cytidine + dATP → CMP + dADP + H+  (cytosol)
   Genes: EAEROS_RS02780

13. cytidine kinase (dGTP:Cytidine), EC 2.7.1.48
   Cytidine + dGTP → CMP + dGDP + H+  (cytosol)
   Genes: EAEROS_RS02780

14. cytidine kinase (dTTP:Cytidine), EC 2.7.1.48
   Cytidine + dTTP → CMP + dTDP + H+  (cytosol)
   Genes: EAEROS_RS02780

15. uridine kinase (GTP:Uridine), EC 2.7.1.48
   GTP + Uridine → GDP + H+ + UMP  (cytosol)
   Genes: EAEROS_RS02780 or udk

16. uridine kinase (ITP:Uridine), EC 2.7.1.48
   ITP(3-) + Uridine → H+ + IDP(3-) + UMP  (cytosol)
   Genes: EAEROS_RS02780 or udk

17. uridine kinase (UTP:Uridine), EC 2.7.1.48
   Uridine + UTP → H+ + UDP + UMP  (cytosol)
   Genes: EAEROS_RS02780

18. uridine kinase (dCTP:Uridine), EC 2.7.1.48
   dCTP + Uridine → dCDP + H+ + UMP  (cytosol)
   Genes: EAEROS_RS02780

19. uridine kinase (dUTP:Uridine), EC 2.7.1.48
   dUTP + Uridine → dUDP + H+ + UMP  (cytosol)
   Genes: EAEROS_RS02780

20. uridine kinase (dATP:Uridine), EC 2.7.1.48
   dATP + Uridine → dADP + H+ + UMP  (cytosol)
   Genes: EAEROS_RS02780

21. uridine kinase (dGTP:Uridine), EC 2.7.1.48
   dGTP + Uridine → dGDP + H+ + UMP  (cytosol)
   Genes: EAEROS_RS02780

22. uridine kinase (dTTP:Uridine), EC 2.7.1.48
   dTTP + Uridine → dTDP + H+ + UMP  (cytosol)
   Genes: EAEROS_RS02780

23. yUMP synthetase, EC 4.2.1.70
   alpha-D-Ribose 5-phosphate + uracil ⇌ H2O + Pseudouridine 5-phosphate  (cytosol)
   Genes: (EAEROS_RS22055 and EAEROS_RS01520) or (EAEROS_RS25830 and EAEROS_RS02265 and EAEROS_RS09595 and EAEROS_RS05150 and (EAEROS_RS15330 or EAEROS_RS04535) and EAEROS_RS09880)

Genes: 935296.3.3379_5.peg, 935296.3.3085_1.peg, 935296.3.3086_4.peg, 935296.3.4862_19.peg, 935296.3.916_19.peg, 935296.3.2210_7.peg, 935296.3.1975_6.peg, 935296.3.653_6.peg, 935296.3.1010_14.peg, 935296.3.3998_13.peg, EAEROS_RS02780, udk, EAEROS_RS22055, EAEROS_RS01520, EAEROS_RS25830, EAEROS_RS02265, EAEROS_RS09595, EAEROS_RS05150, EAEROS_RS15330, EAEROS_RS04535, EAEROS_RS09880

Subsystem: Pyrimidine synthesis